AGORA2 Escherichia coli O104 H4 str Ec11 5603: O-glycan degradation
Organism: Escherichia coli O104 H4 str Ec11 5603
5 reactions and 3 genes.

- CMP-N-acetyl-beta-neuraminate(2-) + ganglioside GM1 <=> CMP + GD1b + H+ in the cytosol. GD1b synthase, encoded by BAE71_RS03860 or WP_000347235.1.
- N-Acetyl-D-galactosaminyl-1,4-beta-N-acetylneuraminyl-2,3-alpha-D- galactosyl-1,4-beta-D-glucosylceramide + CMP-N-acetyl-beta-neuraminate(2-) <=> CMP + GD2 + H+ in the cytosol. GD2 synthase, encoded by BAE71_RS03860 or WP_000347235.1.
- CMP-N-acetyl-beta-neuraminate(2-) + GT1a <=> CMP + GQ1 + H+ in the cytosol. GQ1 synthase, encoded by WP_000347235.1 or BAE71_RS03860.
- CMP-N-acetyl-beta-neuraminate(2-) + N-acetylneuraminosyl-D-galactosyl-N-acetyl-D-galactosaminyl-(N-acetylneuraminosyl)-D-galactosyl-D-glucosylceramide dianion <=> CMP + GT1b + H+ in the cytosol. GT1b synthase, encoded by WP_000347235.1 or BAE71_RS03860.
- GT1b + H2O => N-acetylneuraminate + GD1b in the cytosol. Sialidase, Cytosol (Neu2), encoded by WP_000871517.1. MetaNetX MNXR85310.

Genes: BAE71_RS03860, WP_000347235.1, WP_000871517.1